Beta oxidation of unsaturated fatty acids (n-9) (peroxisomal) in Homo sapiens
Subsystem of blankName (QuantitativeBiology/ai-hackathon-humangem), a genome-scale metabolic model of Homo sapiens. It holds 38 reactions and 9 genes.

- FAD + hexacosenoyl-CoA → FADH2 + trans,cis-2,17-hexacosadienoyl-CoA in the peroxisome. MAR03326 (EC 1.3.3.6), encoded by ACOX3 or ACOX1.
- H2O + trans,cis-2,17-hexacosadienoyl-CoA → 3(S)-hydroxy-hexacosenoyl-CoA in the peroxisome. MAR03327 (EC 4.2.1.17), encoded by HADHA and EHHADH and ECI1 and ECI2.
- 3(S)-hydroxy-hexacosenoyl-CoA + NAD+ → 3-oxo-hexacosenoyl-CoA + H+ + NADH in the peroxisome. MAR03328 (EC 1.1.1.35, 1.1.1.211), encoded by ACAA1 and EHHADH and HSD17B4.
- 3-oxo-hexacosenoyl-CoA + CoA → (15Z)-tetracosenoyl-CoA + acetyl-CoA in the peroxisome. MAR03329 (EC 2.3.1.16), encoded by ACAA1 and MYO5B.
- (15Z)-tetracosenoyl-CoA + FAD → FADH2 + trans,cis-2,15-tetracosadienoyl-CoA in the peroxisome. MAR03330 (EC 1.3.3.6), encoded by ACOX3 or ACOX1.
- H2O + trans,cis-2,15-tetracosadienoyl-CoA → 3(S)-hydroxy-cis-15-tetracosaenoyl-CoA in the peroxisome. MAR03331 (EC 4.2.1.17), encoded by HADHA and EHHADH and ECI1 and ECI2.
- 3(S)-hydroxy-cis-15-tetracosaenoyl-CoA + NAD+ → 3-oxo-cis-15-tetracosaenoyl-CoA + H+ + NADH in the peroxisome. MAR03332 (EC 1.1.1.35, 1.1.1.211), encoded by ACAA1 and EHHADH and HSD17B4.
- 3-oxo-cis-15-tetracosaenoyl-CoA + CoA → (13Z)-docosenoyl-CoA + acetyl-CoA in the peroxisome. MAR03333 (EC 2.3.1.16), encoded by ACAA1 and MYO5B.
- (13Z)-docosenoyl-CoA + FAD → FADH2 + trans,cis-2,13-docosadienoyl-CoA in the peroxisome. MAR03334 (EC 1.3.3.6), encoded by ACOX3 or ACOX1.
- H2O + trans,cis-2,13-docosadienoyl-CoA → 3(S)-hydroxy-13-cis-docosenoyl-CoA in the peroxisome. MAR03335 (EC 4.2.1.17), encoded by HADHA and EHHADH and ECI1 and ECI2.
- 3(S)-hydroxy-13-cis-docosenoyl-CoA + NAD+ → 3-oxo-13cis-docosenoyl-CoA + H+ + NADH in the peroxisome. MAR03336 (EC 1.1.1.35, 1.1.1.211), encoded by ACAA1 and EHHADH and HSD17B4.
- 3-oxo-13cis-docosenoyl-CoA + CoA → (11Z)-eicosenoyl-CoA + acetyl-CoA in the peroxisome. MAR03337 (EC 2.3.1.16), encoded by ACAA1 and MYO5B.
- (11Z)-eicosenoyl-CoA + FAD → FADH2 + trans,cis-2,11-eicosadienoyl-CoA in the peroxisome. MAR03338 (EC 1.3.3.6), encoded by ACOX3 or ACOX1.
- H2O + trans,cis-2,11-eicosadienoyl-CoA → 3(S)-hydroxy-11-cis-eicosenoyl-CoA in the peroxisome. MAR03339 (EC 4.2.1.17), encoded by HADHA and EHHADH and ECI1 and ECI2.
- 3(S)-hydroxy-11-cis-eicosenoyl-CoA + NAD+ → 3-oxo-11-cis-eicosenoyl-CoA + H+ + NADH in the peroxisome. MAR03340 (EC 1.1.1.35, 1.1.1.211), encoded by ACAA1 and EHHADH and HSD17B4.
- 3-oxo-11-cis-eicosenoyl-CoA + CoA → acetyl-CoA + oleoyl-CoA in the peroxisome. MAR03341 (EC 2.3.1.16), encoded by ACAA1 and MYO5B.
- FAD + oleoyl-CoA → FADH2 + trans,cis-octadeca-2,9-dienoyl-CoA in the peroxisome. MAR03342 (EC 1.3.3.6), encoded by ACOX3 or ACOX1.
- H2O + trans,cis-octadeca-2,9-dienoyl-CoA → (S)-3-hydroxyoleyleoyl-CoA in the peroxisome. MAR03343 (EC 4.2.1.17), encoded by HADHA and EHHADH and ECI1 and ECI2.
- (S)-3-hydroxyoleyleoyl-CoA + NAD+ → 3-oxooleoyl-CoA + H+ + NADH in the peroxisome. MAR03344 (EC 1.1.1.35, 1.1.1.211), encoded by ACAA1 and EHHADH and HSD17B4.
- 3-oxooleoyl-CoA + CoA → 7-hexadecenoyl-CoA + acetyl-CoA in the peroxisome. MAR03345 (EC 2.3.1.16), encoded by ACAA1 and MYO5B.
- 7-hexadecenoyl-CoA + FAD → FADH2 + trans,cis-hexadeca-2,7-dienoyl-CoA in the peroxisome. MAR03346 (EC 1.3.3.6), encoded by ACOX3 or ACOX1. PMID 1047780, 8973539, 11135616.
- H2O + trans,cis-hexadeca-2,7-dienoyl-CoA → (S)-3-hydroxy-7-hexadecenoyl-CoA in the peroxisome. MAR03347 (EC 4.2.1.17), encoded by HADHA and EHHADH and ECI1 and ECI2. PMID 9920399, 10407780, 9568246, 7923814.
- (S)-3-hydroxy-7-hexadecenoyl-CoA + NAD+ → 3-oxo-7-hexadecenoyl-CoA + H+ + NADH in the peroxisome. MAR03348 (EC 1.1.1.35, 1.1.1.211), encoded by ACAA1 and EHHADH and HSD17B4. PMID 7923814, 8319713, 11427448, 9920399.
- 3-oxo-7-hexadecenoyl-CoA + CoA → 5-tetradecenoyl-CoA + acetyl-CoA in the peroxisome. MAR03349 (EC 2.3.1.16), encoded by ACAA1 and MYO5B. PMID 7923814, 9920399, 9568246.
- 5-tetradecenoyl-CoA + FAD → FADH2 + trans,cis-myristo-2,5-dienoyl-CoA in the peroxisome. MAR03350 (EC 1.3.3.6), encoded by ACOX3 or ACOX1. PMID 1047780, 8973539, 11135616.
- H2O + trans,cis-myristo-2,5-dienoyl-CoA → cis-(3S)-hydroxytetradec-5-enoyl-CoA in the peroxisome. MAR03351 (EC 4.2.1.17), encoded by HADHA and EHHADH and ECI1 and ECI2. PMID 9568246, 7923814, 9920399, 10407780.
- cis-(3S)-hydroxytetradec-5-enoyl-CoA + NAD+ → 3-oxomyrist-5-enoyl-CoA + H+ + NADH in the peroxisome. MAR03352 (EC 1.1.1.35, 1.1.1.211), encoded by ACAA1 and EHHADH and HSD17B4. PMID 8319713, 11427448, 9920399, 7923814.
- 3-oxomyrist-5-enoyl-CoA + CoA → (3Z)-dodecenoyl-CoA + acetyl-CoA in the peroxisome. MAR03353 (EC 2.3.1.16), encoded by ACAA1 and MYO5B. PMID 9920399, 9568246, 7923814.
- (2E)-dodecenoyl-CoA ⇌ (3Z)-dodecenoyl-CoA in the peroxisome. 3-cis-Dodecenoyl-CoA delta3-cis-delta2-trans-isomerase (EC 5.3.3.8), encoded by HADHA and EHHADH and ECI1 and ECI2. PMID 8486162. Rhea 23719, 23716; KEGG R04100; MetaNetX MNXR97183.
- (2E)-dodecenoyl-CoA ⇌ (5Z)-dodecenoyl-CoA in the peroxisome. MAR03375 (EC 5.3.3.8), encoded by HADHA and EHHADH and ECI1 and ECI2.
- FAD + palmitoleoyl-CoA ⇌ FADH2 + trans,cis-hexadeca-2,9-dienoyl-CoA in the peroxisome. MAR03276 (EC 1.3.99.3, 1.3.3.6), encoded by ACOX3 or ACOX1. PMID 1047780, 11135616, 8973539.
- H2O + trans,cis-hexadeca-2,9-dienoyl-CoA → (S)-3-hydroxypalmitoleoyl-CoA in the peroxisome. MAR03365 (EC 4.2.1.17), encoded by HADHA and EHHADH and ECI1 and ECI2. PMID 9920399, 10407780, 9568246, 7923814.
- (S)-3-hydroxypalmitoleoyl-CoA + NAD+ → 3-oxopalmitoleoyl-CoA + H+ + NADH in the peroxisome. MAR03367 (EC 1.1.1.35, 1.1.1.211), encoded by ACAA1 and EHHADH and HSD17B4. PMID 7923814, 8319713, 11427448, 9920399.
- 3-oxopalmitoleoyl-CoA + CoA → (7Z)-tetradecenoyl-CoA + acetyl-CoA in the peroxisome. MAR03368 (EC 2.3.1.16), encoded by ACAA1 and MYO5B. PMID 7923814, 9920399, 9568246.
- (7Z)-tetradecenoyl-CoA + FAD ⇌ FADH2 + trans,cis-myristo-2,7-dienoyl-CoA in the peroxisome. MAR03289 (EC 1.3.99.3, 1.3.3.6), encoded by ACOX3 or ACOX1. PMID 1047780, 11135616, 8973539.
- H2O + trans,cis-myristo-2,7-dienoyl-CoA → cis-(3S)-hydroxytetradec-7-enoyl-CoA in the peroxisome. MAR03370 (EC 4.2.1.17), encoded by HADHA and EHHADH and ECI1 and ECI2. PMID 9568246, 7923814, 9920399, 10407780.
- cis-(3S)-hydroxytetradec-7-enoyl-CoA + NAD+ → 3-oxomyrist-7-enoyl-CoA + H+ + NADH in the peroxisome. MAR03372 (EC 1.1.1.35, 1.1.1.211), encoded by ACAA1 and EHHADH and HSD17B4. PMID 8319713, 11427448, 9920399, 7923814.
- 3-oxomyrist-7-enoyl-CoA + CoA → (5Z)-dodecenoyl-CoA + acetyl-CoA in the peroxisome. MAR03373 (EC 2.3.1.16), encoded by ACAA1 and MYO5B. PMID 9920399, 9568246, 7923814.